Metabolic pathways - Limnobacter profundi (part 4 of 7)
KEGG pathway limn01100
Organism: Limnobacter profundi (Prokaryotes > Bacteria > Betaproteobacteria > Limnobacter)
The steps and any description are KEGG's general ones. This genome's genes are matched to them by orthology.

KDO2-lipid A biosynthesis, Raetz pathway, LpxL-LpxM type (module M00060, partly present):
Step 5: UDP-2,3-bis(3-hydroxytetradecanoyl)glucosamine + Lipid X <=> Lipid A disaccharide. UDP-2,3-bis(3-hydroxytetradecanoyl)glucosamine + Lipid X <=> UDP + Lipid A disaccharide (R04606, EC 2.4.1.182). Catalysed by lipid-A-disaccharide synthase: lpxB (HKT17_07790).
Step 6: Lipid A disaccharide <=> 2,3,2'3'-Tetrakis(3-hydroxytetradecanoyl)-D-glucosaminyl-1,6-beta-D-glucosamine 1,4'-bisphosphate. ATP + Lipid A disaccharide <=> ADP + 2,3,2'3'-Tetrakis(3-hydroxytetradecanoyl)-D-glucosaminyl-1,6-beta-D-glucosamine 1,4'-bisphosphate (R04657, EC 2.7.1.130). Catalysed by tetraacyldisaccharide 4'-kinase: HKT17_10875.
Step 7: 2,3,2'3'-Tetrakis(3-hydroxytetradecanoyl)-D-glucosaminyl-1,6-beta-D-glucosamine 1,4'-bisphosphate <=> 3-Deoxy-D-manno-octulosonyl-lipid IV(A). 2,3,2'3'-Tetrakis(3-hydroxytetradecanoyl)-D-glucosaminyl-1,6-beta-D-glucosamine 1,4'-bisphosphate + CMP-3-deoxy-D-manno-octulosonate <=> 3-Deoxy-D-manno-octulosonyl-lipid IV(A) + CMP (R04658, EC 2.4.99.12). Catalysed by 3-deoxy-D-manno-octulosonic-acid transferase: HKT17_02400.
Step 8: 3-Deoxy-D-manno-octulosonyl-lipid IV(A) <=> KDO2-lipid IVA. 3-Deoxy-D-manno-octulosonyl-lipid IV(A) + CMP-3-deoxy-D-manno-octulosonate <=> KDO2-lipid IVA + CMP (R05074, EC 2.4.99.13). Catalysed by 3-deoxy-D-manno-octulosonic-acid transferase: HKT17_02400.
Step 9: KDO2-lipid IVA <=> Lauroyl-KDO2-lipid IV(A). Dodecanoyl-[acyl-carrier protein] + KDO2-lipid IVA <=> Lauroyl-KDO2-lipid IV(A) + Acyl-carrier protein (R05146, EC 2.3.1.241). Catalysed by Kdo2-lipid IVA lauroyltransferase/acyltransferase: HKT17_11345, HKT17_11350.
Step 10: Lauroyl-KDO2-lipid IV(A) <=> KDO2-lipid A. Reaction R05075. No gene is listed for this step.

Pentose phosphate pathway (Pentose phosphate cycle) (module M00004, partly present):
Step 1: beta-D-Glucose 6-phosphate <=> D-Glucono-1,5-lactone 6-phosphate. beta-D-Glucose 6-phosphate + NADP+ <=> D-Glucono-1,5-lactone 6-phosphate + NADPH + H+ (R02736, EC 1.1.1.363, 1.1.1.49). Catalysed by glucose-6-phosphate 1-dehydrogenase: zwf (HKT17_00370). Alternatively: beta-D-Glucose 6-phosphate + NAD+ <=> D-Glucono-1,5-lactone 6-phosphate + NADH + H+ (R10907, EC 1.1.1.363). Catalysed by glucose-6-phosphate 1-dehydrogenase: zwf.
Step 2: D-Glucono-1,5-lactone 6-phosphate <=> 6-Phospho-D-gluconate. Reaction R02035. No gene is listed for this step.
Step 3: 6-Phospho-D-gluconate <=> D-Ribulose 5-phosphate. Reaction R01528 or R10221. No gene is listed for this step.
Step 4: D-Ribulose 5-phosphate <=> D-Xylulose 5-phosphate. Reaction R01529 (rpe), as in step 4 of module M00007.
Step 5: From the product of step 3: D-Ribulose 5-phosphate <=> D-Ribose 5-phosphate. Reaction R01056 (rpiA), as in step 5 of module M00007.
Step 6: D-Ribose 5-phosphate + D-Xylulose 5-phosphate <=> Sedoheptulose 7-phosphate + D-Glyceraldehyde 3-phosphate. Reaction R01641 (tkt), as in step 3 of module M00007.
Step 7: Sedoheptulose 7-phosphate + D-Glyceraldehyde 3-phosphate <=> D-Erythrose 4-phosphate + D-Fructose 6-phosphate. Reaction R08575 (tal), as in step 2 of module M00007.
Step 8: D-Erythrose 4-phosphate + D-Xylulose 5-phosphate <=> D-Fructose 6-phosphate + D-Glyceraldehyde 3-phosphate. Reaction R01067 (tkt), as in step 1 of module M00007.
Step 9: D-Fructose 6-phosphate <=> alpha-D-Glucose 6-phosphate. alpha-D-Glucose 6-phosphate <=> D-Fructose 6-phosphate (R13199, EC 5.3.1.9). Catalysed by glucose-6-phosphate isomerase: HKT17_04125.
Step 10: alpha-D-Glucose 6-phosphate <=> beta-D-Glucose 6-phosphate (R02739, EC 5.3.1.9). Catalysed by glucose-6-phosphate isomerase: HKT17_04125.

Lysine biosynthesis, succinyl-DAP pathway, aspartate => lysine (module M00016, partly present):
Step 1: L-Aspartate <=> 4-Phospho-L-aspartate. Reaction R00480 (HKT17_06970), as in step 1 of module M00018.
Step 2: 4-Phospho-L-aspartate <=> L-Aspartate 4-semialdehyde. Reaction R02291 (asd), as in step 2 of module M00018.
Step 3: L-Aspartate 4-semialdehyde <=> (2S,4S)-4-Hydroxy-2,3,4,5-tetrahydrodipicolinate. L-Aspartate 4-semialdehyde + Pyruvate <=> (2S,4S)-4-Hydroxy-2,3,4,5-tetrahydrodipicolinate + H2O (R10147, EC 4.3.3.7). Catalysed by 4-hydroxy-tetrahydrodipicolinate synthase: HKT17_06005.
Step 4: (2S,4S)-4-Hydroxy-2,3,4,5-tetrahydrodipicolinate <=> 2,3,4,5-Tetrahydrodipicolinate. 2,3,4,5-Tetrahydrodipicolinate + NAD+ + H2O <=> (2S,4S)-4-Hydroxy-2,3,4,5-tetrahydrodipicolinate + NADH + H+ (R04198, EC 1.17.1.8). Catalysed by 4-hydroxy-tetrahydrodipicolinate reductase: dapB (HKT17_09420). Alternatively: 2,3,4,5-Tetrahydrodipicolinate + NADP+ + H2O <=> (2S,4S)-4-Hydroxy-2,3,4,5-tetrahydrodipicolinate + NADPH + H+ (R04199, EC 1.17.1.8). Catalysed by 4-hydroxy-tetrahydrodipicolinate reductase: dapB.
Step 5: 2,3,4,5-Tetrahydrodipicolinate <=> N-Succinyl-2-L-amino-6-oxoheptanedioate. Succinyl-CoA + 2,3,4,5-Tetrahydrodipicolinate + H2O <=> CoA + N-Succinyl-2-L-amino-6-oxoheptanedioate (R04365, EC 2.3.1.117). Catalysed by 2,3,4,5-tetrahydropyridine-2,6-dicarboxylate N-succinyltransferase: dapD (HKT17_07905).
Step 6: N-Succinyl-2-L-amino-6-oxoheptanedioate <=> N-Succinyl-LL-2,6-diaminoheptanedioate. N-Succinyl-LL-2,6-diaminoheptanedioate + 2-Oxoglutarate <=> N-Succinyl-2-L-amino-6-oxoheptanedioate + L-Glutamate (R04475, EC 2.6.1.17). Catalysed by acetylornithine/N-succinyldiaminopimelate aminotransferase: HKT17_11390; N-succinyldiaminopimelate aminotransferase: HKT17_07900.
Step 7: N-Succinyl-LL-2,6-diaminoheptanedioate <=> LL-2,6-Diaminoheptanedioate. Reaction R02734. No gene is listed for this step.
Step 8: LL-2,6-Diaminoheptanedioate <=> meso-2,6-Diaminoheptanedioate (R02735, EC 5.1.1.7). Catalysed by diaminopimelate epimerase: dapF (HKT17_11340).
Step 9: meso-2,6-Diaminoheptanedioate <=> L-Lysine. meso-2,6-Diaminoheptanedioate <=> L-Lysine + CO2 (R00451, EC 4.1.1.20). Catalysed by diaminopimelate decarboxylase: lysA (HKT17_01990).

Methionine biosynthesis, aspartate => homoserine => methionine (module M00017, partly present):
Step 1: L-Aspartate <=> 4-Phospho-L-aspartate. Reaction R00480 (HKT17_06970), as in step 1 of module M00018.
Step 2: 4-Phospho-L-aspartate <=> L-Aspartate 4-semialdehyde. Reaction R02291 (asd), as in step 2 of module M00018.
Step 3: L-Aspartate 4-semialdehyde <=> L-Homoserine. Reaction R01773 (HKT17_06270), as in step 3 of module M00018. Alternatively: Reaction R01775 (HKT17_06270), as in step 3 of module M00018.
Step 4: L-Homoserine <=> O-Succinyl-L-homoserine. Succinyl-CoA + L-Homoserine <=> CoA + O-Succinyl-L-homoserine (R01777, EC 2.3.1.46). Catalysed by homoserine O-acetyltransferase/O-succinyltransferase: HKT17_01120.
Step 5: O-Succinyl-L-homoserine <=> L-Cystathionine. Reaction R03260. No gene is listed for this step.
Step 6: From the product of step 3: L-Homoserine <=> O-Phospho-L-homoserine. Reaction R01771 (HKT17_10965), as in step 4 of module M00018.
Step 7: O-Phospho-L-homoserine <=> L-Cystathionine. Reaction R13363. No gene is listed for this step.
Step 8: L-Cystathionine <=> L-Homocysteine. L-Cystathionine + H2O <=> L-Homocysteine + Ammonia + Pyruvate (R01286, EC 4.4.1.13). Catalysed by cysteine-S-conjugate beta-lyase: HKT17_08205.
Step 9: L-Homocysteine <=> L-Methionine. 5-Methyltetrahydrofolate + L-Homocysteine <=> Tetrahydrofolate + L-Methionine (R00946, EC 2.1.1.13). Catalysed by 5-methyltetrahydrofolate--homocysteine methyltransferase: metH (HKT17_00750). Alternatively: 5-Methyltetrahydropteroyltri-L-glutamate + L-Homocysteine <=> Tetrahydropteroyltri-L-glutamate + L-Methionine (R04405, EC 2.1.1.14). Catalysed by 5-methyltetrahydropteroyltriglutamate--homocysteine methyltransferase: metE (HKT17_08390).

Reductive citrate cycle (Arnon-Buchanan cycle) (module M00173, partly present):
Step 1: Acetyl-CoA <=> Pyruvate. Reaction R01196 or R10866. No gene is listed for this step.
Step 2: Pyruvate <=> Phosphoenolpyruvate. ATP + Pyruvate + H2O <=> AMP + Phosphoenolpyruvate + Orthophosphate (R00199, EC 2.7.9.2). Catalysed by pyruvate, water dikinase: ppsA (HKT17_07765).
Step 3: Phosphoenolpyruvate <=> Oxaloacetate. Orthophosphate + Oxaloacetate <=> H2O + Phosphoenolpyruvate + CO2 (R00345, EC 4.1.1.31). Catalysed by phosphoenolpyruvate carboxylase: ppc (HKT17_00375), HKT17_09240.
Step 4: Oxaloacetate <=> (S)-Malate. Reaction R00342 (HKT17_09165), as in step 10 of module M00009.
Step 5: (S)-Malate <=> Fumarate. Reaction R01082 (HKT17_10690), as in step 9 of module M00009.
Step 6: Fumarate <=> Succinate. Reaction R02164 (HKT17_09145, HKT17_09140, sdhC, sdhD), as in step 8 of module M00009.
Step 7: Succinate <=> Succinyl-CoA. Reaction R00405 (sucD, sucC), as in step 7 of module M00009.
Step 8: Succinyl-CoA <=> 2-Oxoglutarate. Reaction R01197. No gene is listed for this step.
Step 9: 2-Oxoglutarate <=> Isocitrate. Reaction R00267 (icd), as in step 3 of module M00009.
Step 10: Isocitrate <=> cis-Aconitate. Reaction R01900 (acnA, acnB), as in step 2 of module M00009.
Step 11: cis-Aconitate <=> Citrate. Reaction R01325 (acnA, acnB), as in step 2 of module M00009.
Step 12: Citrate <=> (3S)-Citryl-CoA. Reaction R01322. No gene is listed for this step.
Step 13: (3S)-Citryl-CoA <=> Oxaloacetate + Acetyl-CoA. Reaction R00354. No gene is listed for this step.

Riboflavin biosynthesis, plants and bacteria, GTP => riboflavin/FMN/FAD (module M00125, partly present):
Step 1: GTP <=> 2,5-Diamino-6-(5-phospho-D-ribosylamino)pyrimidin-4(3H)-one. GTP + 4 H2O <=> Formate + 2,5-Diamino-6-(5-phospho-D-ribosylamino)pyrimidin-4(3H)-one + 2 Orthophosphate (R00425, EC 3.5.4.25). Catalysed by 3,4-dihydroxy 2-butanone 4-phosphate synthase / GTP cyclohydrolase II: ribB (HKT17_11495).
Step 2: 2,5-Diamino-6-(5-phospho-D-ribosylamino)pyrimidin-4(3H)-one <=> 5-Amino-6-(5'-phosphoribosylamino)uracil. 2,5-Diamino-6-(5-phospho-D-ribosylamino)pyrimidin-4(3H)-one + H2O <=> 5-Amino-6-(5'-phosphoribosylamino)uracil + Ammonia (R03459, EC 3.5.4.26). Catalysed by diaminohydroxyphosphoribosylaminopyrimidine deaminase / 5-amino-6-(5-phosphoribosylamino)uracil reductase: ribD (HKT17_11865).
Step 3: 5-Amino-6-(5'-phosphoribosylamino)uracil <=> 5-Amino-6-(5'-phospho-D-ribitylamino)uracil. 5-Amino-6-(5'-phospho-D-ribitylamino)uracil + NADP+ <=> 5-Amino-6-(5'-phosphoribosylamino)uracil + NADPH + H+ (R03458, EC 1.1.1.193). Catalysed by diaminohydroxyphosphoribosylaminopyrimidine deaminase / 5-amino-6-(5-phosphoribosylamino)uracil reductase: ribD.
Step 4: 5-Amino-6-(5'-phospho-D-ribitylamino)uracil <=> 5-Amino-6-(1-D-ribitylamino)uracil. Reaction R07280. No gene is listed for this step.
Step 5: New starting compound: D-Ribulose 5-phosphate <=> L-3,4-Dihydroxybutan-2-one 4-phosphate. D-Ribulose 5-phosphate <=> L-3,4-Dihydroxybutan-2-one 4-phosphate + Formate (R07281, EC 4.1.99.12). Catalysed by 3,4-dihydroxy 2-butanone 4-phosphate synthase / GTP cyclohydrolase II: ribB.
Step 6: 5-Amino-6-(1-D-ribitylamino)uracil + L-3,4-Dihydroxybutan-2-one 4-phosphate <=> 6,7-Dimethyl-8-(D-ribityl)lumazine. 5-Amino-6-(1-D-ribitylamino)uracil + L-3,4-Dihydroxybutan-2-one 4-phosphate <=> 6,7-Dimethyl-8-(D-ribityl)lumazine + 2 H2O + Orthophosphate (R04457, EC 2.5.1.78). Catalysed by 6,7-dimethyl-8-ribityllumazine synthase: HKT17_11490.
Step 7: 6,7-Dimethyl-8-(D-ribityl)lumazine <=> Riboflavin. 2 6,7-Dimethyl-8-(D-ribityl)lumazine <=> Riboflavin + 5-Amino-6-(1-D-ribitylamino)uracil (R00066, EC 2.5.1.9). Catalysed by riboflavin synthase: HKT17_11870.
Step 8: Riboflavin <=> FMN. ATP + Riboflavin <=> ADP + FMN (R00549, EC 2.7.1.26). Catalysed by riboflavin kinase / FMN adenylyltransferase: HKT17_10800.
Step 9: FMN <=> FAD. ATP + FMN <=> Diphosphate + FAD (R00161, EC 2.7.7.2). Catalysed by riboflavin kinase / FMN adenylyltransferase: HKT17_10800.

C5 isoprenoid biosynthesis, non-mevalonate pathway (module M00096, partly present):
Step 1: D-Glyceraldehyde 3-phosphate + Pyruvate <=> 1-Deoxy-D-xylulose 5-phosphate. Pyruvate + D-Glyceraldehyde 3-phosphate <=> 1-Deoxy-D-xylulose 5-phosphate + CO2 (R05636, EC 2.2.1.7). Catalysed by 1-deoxy-D-xylulose-5-phosphate synthase: dxs (HKT17_10915).
Step 2: 1-Deoxy-D-xylulose 5-phosphate <=> 2-C-Methyl-D-erythritol 4-phosphate. 2-C-Methyl-D-erythritol 4-phosphate + NADP+ <=> 1-Deoxy-D-xylulose 5-phosphate + NADPH + H+ (R05688, EC 1.1.1.267). Catalysed by 1-deoxy-D-xylulose-5-phosphate reductoisomerase: HKT17_07825.
Step 3: 2-C-Methyl-D-erythritol 4-phosphate <=> 4-(Cytidine 5'-diphospho)-2-C-methyl-D-erythritol. 2-C-Methyl-D-erythritol 4-phosphate + CTP <=> 4-(Cytidine 5'-diphospho)-2-C-methyl-D-erythritol + Diphosphate (R05633, EC 2.7.7.60). Catalysed by 2-C-methyl-D-erythritol 4-phosphate cytidylyltransferase: HKT17_08995.
Step 4: 4-(Cytidine 5'-diphospho)-2-C-methyl-D-erythritol <=> 2-Phospho-4-(cytidine 5'-diphospho)-2-C-methyl-D-erythritol. 4-(Cytidine 5'-diphospho)-2-C-methyl-D-erythritol + ATP <=> 2-Phospho-4-(cytidine 5'-diphospho)-2-C-methyl-D-erythritol + ADP (R05634, EC 2.7.1.148). Catalysed by 4-diphosphocytidyl-2-C-methyl-D-erythritol kinase: ispE (HKT17_13730).
Step 5: 2-Phospho-4-(cytidine 5'-diphospho)-2-C-methyl-D-erythritol <=> 2-C-Methyl-D-erythritol 2,4-cyclodiphosphate. 2-Phospho-4-(cytidine 5'-diphospho)-2-C-methyl-D-erythritol <=> 2-C-Methyl-D-erythritol 2,4-cyclodiphosphate + CMP (R05637, EC 4.6.1.12). Catalysed by 2-C-methyl-D-erythritol 2,4-cyclodiphosphate synthase: HKT17_08990.
Step 6: 2-C-Methyl-D-erythritol 2,4-cyclodiphosphate <=> 1-Hydroxy-2-methyl-2-butenyl 4-diphosphate. 2-C-Methyl-D-erythritol 2,4-cyclodiphosphate + 2 Reduced ferredoxin <=> 1-Hydroxy-2-methyl-2-butenyl 4-diphosphate + H2O + 2 Oxidized ferredoxin (R08689, EC 1.17.7.1). Catalysed by (E)-4-hydroxy-3-methylbut-2-enyl-diphosphate synthase: ispG (HKT17_06840). Alternatively: 1-Hydroxy-2-methyl-2-butenyl 4-diphosphate + H2O + Oxidized flavodoxin <=> 2-C-Methyl-D-erythritol 2,4-cyclodiphosphate + Reduced flavodoxin (R10859, EC 1.17.7.3). Catalysed by (E)-4-hydroxy-3-methylbut-2-enyl-diphosphate synthase: ispG.
Step 7: 1-Hydroxy-2-methyl-2-butenyl 4-diphosphate <=> Isopentenyl diphosphate. 1-Hydroxy-2-methyl-2-butenyl 4-diphosphate + 2 Reduced ferredoxin + 2 H+ <=> Isopentenyl diphosphate + 2 Oxidized ferredoxin + H2O (R05884, EC 1.17.7.4). Catalysed by 4-hydroxy-3-methylbut-2-en-1-yl diphosphate reductase: ispH (HKT17_10755).
Step 8: Isopentenyl diphosphate <=> Dimethylallyl diphosphate. Reaction R01123. No gene is listed for this step.

Formaldehyde assimilation, serine pathway (module M00346, partly present):
Step 1: Glycine <=> L-Serine. 5,10-Methylenetetrahydrofolate + Glycine + H2O <=> Tetrahydrofolate + L-Serine (R00945, EC 2.1.2.1). Catalysed by glycine hydroxymethyltransferase: HKT17_11855.
Step 2: L-Serine <=> Hydroxypyruvate. Reaction R00588. No gene is listed for this step.
Step 3: Hydroxypyruvate <=> D-Glycerate. D-Glycerate + NAD+ <=> Hydroxypyruvate + NADH + H+ (R01388, EC 1.1.1.29). Catalysed by glycerate dehydrogenase: HKT17_02580.
Step 4: D-Glycerate <=> 2-Phospho-D-glycerate. D-Glycerate + ATP <=> 2-Phospho-D-glycerate + ADP (R08572, EC 2.7.1.165). Catalysed by glycerate 2-kinase: HKT17_13015.
Step 5: 2-Phospho-D-glycerate <=> Phosphoenolpyruvate. Reaction R00658 (eno), as in step 2 of module M00003.
Step 6: Phosphoenolpyruvate <=> Oxaloacetate. Reaction R00345 (ppc, HKT17_09240), as in step 3 of module M00173.
Step 7: Oxaloacetate <=> (S)-Malate. Reaction R00342 (HKT17_09165), as in step 10 of module M00009.
Step 8: (S)-Malate <=> L-Malyl-CoA. Reaction R01256. No gene is listed for this step.
Step 9: L-Malyl-CoA <=> Glyoxylate. Reaction R00473. No gene is listed for this step.
Step 10: Glyoxylate <=> Glycine. Reaction R00588. No gene is listed for this step.

De novo pyrimidine biosynthesis, glutamine (+ PRPP) => UMP (module M00051, partly present):
Step 1: L-Glutamine <=> Carbamoyl phosphate. 2 ATP + L-Glutamine + HCO3- + H2O <=> 2 ADP + Orthophosphate + L-Glutamate + Carbamoyl phosphate (R00575, EC 6.3.5.5). Catalysed by carbamoyl-phosphate synthase large subunit: carB (HKT17_03630); carbamoyl-phosphate synthase small subunit: carA (HKT17_03625).
Step 2: Carbamoyl phosphate <=> N-Carbamoyl-L-aspartate. Carbamoyl phosphate + L-Aspartate <=> Orthophosphate + N-Carbamoyl-L-aspartate (R01397, EC 2.1.3.2). Catalysed by aspartate carbamoyltransferase catalytic subunit: HKT17_02855.
Step 3: N-Carbamoyl-L-aspartate <=> (S)-Dihydroorotate. (S)-Dihydroorotate + H2O <=> N-Carbamoyl-L-aspartate (R01993, EC 3.5.2.3). Catalysed by dihydroorotase: HKT17_02860, pyrC (HKT17_13010).
Step 4: (S)-Dihydroorotate <=> Orotate. (S)-Dihydroorotate + Quinone <=> Orotate + Hydroquinone (R01868, EC 1.3.5.2). Catalysed by dihydroorotate dehydrogenase: HKT17_08150.
Step 5: Orotate + 5-Phospho-alpha-D-ribose 1-diphosphate <=> Orotidine 5'-phosphate. Orotidine 5'-phosphate + Diphosphate <=> Orotate + 5-Phospho-alpha-D-ribose 1-diphosphate (R01870, EC 2.4.2.10). Catalysed by orotate phosphoribosyltransferase: pyrE (HKT17_01570).
Step 6: Orotidine 5'-phosphate <=> UMP. Orotidine 5'-phosphate <=> UMP + CO2 (R00965, EC 4.1.1.23). Catalysed by orotidine-5'-phosphate decarboxylase: pyrF (HKT17_03120).

Leucine degradation, leucine => acetoacetate + acetyl-CoA (module M00036, partly present):
Step 1: L-Leucine <=> 4-Methyl-2-oxopentanoate. L-Leucine + 2-Oxoglutarate <=> 4-Methyl-2-oxopentanoate + L-Glutamate (R01090, EC 2.6.1.42). Catalysed by branched-chain amino acid aminotransferase: HKT17_02420.
Step 2: 4-Methyl-2-oxopentanoate + Enzyme N6-(lipoyl)lysine => [Dihydrolipoyllysine-residue (2-methylpropanoyl)transferase] S-(3-methylbutanoyl)dihydrolipoyllysine. Reaction R07601 then R07602. No gene is listed for this step.
Step 3: [Dihydrolipoyllysine-residue (2-methylpropanoyl)transferase] S-(3-methylbutanoyl)dihydrolipoyllysine <=> 3-Methylbutanoyl-CoA + Enzyme N6-(dihydrolipoyl)lysine. Reaction R04097. No gene is listed for this step.
Step 4: Enzyme N6-(dihydrolipoyl)lysine <=> Enzyme N6-(lipoyl)lysine. Reaction R07618 (lpdA), as in step 6 of module M00009.
Step 5: From the product of step 3: 3-Methylbutanoyl-CoA <=> 3-Methylcrotonyl-CoA. 3-Methylbutanoyl-CoA + FAD <=> 3-Methylcrotonyl-CoA + FADH2 (R04095, EC 1.3.8.4, 1.3.8.7). Catalysed by acyl-CoA dehydrogenase: HKT17_00905, HKT17_01010, HKT17_03940, HKT17_08360, HKT17_10200; isovaleryl-CoA dehydrogenase: HKT17_14625.
Step 6: 3-Methylcrotonyl-CoA <=> 3-Methylglutaconyl-CoA. ATP + 3-Methylcrotonyl-CoA + HCO3- <=> ADP + Orthophosphate + 3-Methylglutaconyl-CoA (R04138, EC 6.4.1.4). Catalysed by 3-methylcrotonyl-CoA carboxylase alpha subunit: HKT17_14575; 3-methylcrotonyl-CoA carboxylase beta subunit: HKT17_14585.
Step 7: 3-Methylglutaconyl-CoA <=> (S)-3-Hydroxy-3-methylglutaryl-CoA. (S)-3-Hydroxy-3-methylglutaryl-CoA <=> 3-Methylglutaconyl-CoA + H2O (R02085, EC 4.2.1.18). Catalysed by methylglutaconyl-CoA hydratase: HKT17_14580.
Step 8: (S)-3-Hydroxy-3-methylglutaryl-CoA <=> Acetoacetate. (S)-3-Hydroxy-3-methylglutaryl-CoA <=> Acetyl-CoA + Acetoacetate (R01360, EC 4.1.3.4). Catalysed by hydroxymethylglutaryl-CoA lyase: HKT17_14570.

Thiamine biosynthesis, prokaryotes, AIR (+ DXP/tyrosine) => TMP/TPP (module M00127, partly present):
Step 1: Sulfur-carrier protein <=> Adenylyl-[sulfur-carrier protein]. Reaction R07459. No gene is listed for this step.
Step 2: Adenylyl-[sulfur-carrier protein] <=> Thiocarboxy-[sulfur-carrier protein]. Reaction R07461. No gene is listed for this step.
Step 3: New starting compound: L-Tyrosine <=> Iminoglycine. Reaction R10246. No gene is listed for this step.
Step 4: 1-Deoxy-D-xylulose 5-phosphate + Iminoglycine + Thiocarboxy-[sulfur-carrier protein] <=> 2-[(2R,5Z)-2-Carboxy-4-methylthiazol-5(2H)-ylidene]ethyl phosphate. 1-Deoxy-D-xylulose 5-phosphate + Iminoglycine + Thiocarboxy-[sulfur-carrier protein] <=> 2-[(2R,5Z)-2-Carboxy-4-methylthiazol-5(2H)-ylidene]ethyl phosphate + Sulfur-carrier protein + 2 H2O (R10247, EC 2.8.1.10). Catalysed by thiazole synthase: HKT17_02790.
Step 5: 2-[(2R,5Z)-2-Carboxy-4-methylthiazol-5(2H)-ylidene]ethyl phosphate <=> 2-(2-Carboxy-4-methylthiazol-5-yl)ethyl phosphate. Reaction R09977. No gene is listed for this step.
Step 6: New starting compound: Aminoimidazole ribotide <=> 4-Amino-2-methyl-5-(phosphooxymethyl)pyrimidine. Aminoimidazole ribotide + S-Adenosyl-L-methionine <=> 4-Amino-2-methyl-5-(phosphooxymethyl)pyrimidine + 5'-Deoxyadenosine + L-Methionine + Formate + CO (R03472, EC 4.1.99.17). Catalysed by phosphomethylpyrimidine synthase: thiC (HKT17_02740).
Step 7: 4-Amino-2-methyl-5-(phosphooxymethyl)pyrimidine <=> 4-Amino-5-hydroxymethyl-2-methylpyrimidine diphosphate. ATP + 4-Amino-2-methyl-5-(phosphooxymethyl)pyrimidine <=> ADP + 4-Amino-5-hydroxymethyl-2-methylpyrimidine diphosphate (R04509, EC 2.7.4.7). Catalysed by hydroxymethylpyrimidine/phosphomethylpyrimidine kinase: HKT17_02815.
Step 8: 4-Amino-5-hydroxymethyl-2-methylpyrimidine diphosphate + 2-(2-Carboxy-4-methylthiazol-5-yl)ethyl phosphate <=> Thiamin monophosphate. 4-Amino-5-hydroxymethyl-2-methylpyrimidine diphosphate + 2-(2-Carboxy-4-methylthiazol-5-yl)ethyl phosphate <=> Thiamin monophosphate + Diphosphate + CO2 (R10712, EC 2.5.1.3). Catalysed by thiamine-phosphate pyrophosphorylase: HKT17_02820.
Step 9: Thiamin monophosphate <=> Thiamin diphosphate. ATP + Thiamin monophosphate <=> ADP + Thiamin diphosphate (R00617, EC 2.7.4.16). Catalysed by thiamine-monophosphate kinase: thiL (HKT17_11480).

Pyridoxal phosphate biosynthesis, erythrose-4P => pyridoxal-P (module M00124, partly present):
Step 1: D-Erythrose 4-phosphate <=> 4-Phospho-D-erythronate. Reaction R01825. No gene is listed for this step.
Step 2: 4-Phospho-D-erythronate <=> 2-Oxo-3-hydroxy-4-phosphobutanoate. Reaction R04210. No gene is listed for this step.
Step 3: 2-Oxo-3-hydroxy-4-phosphobutanoate <=> O-Phospho-4-hydroxy-L-threonine. O-Phospho-4-hydroxy-L-threonine + 2-Oxoglutarate <=> 2-Oxo-3-hydroxy-4-phosphobutanoate + L-Glutamate (R05085, EC 2.6.1.52). Catalysed by phosphoserine aminotransferase: serC (HKT17_11135).
Step 4: O-Phospho-4-hydroxy-L-threonine <=> 2-Amino-3-oxo-4-phosphonooxybutyrate. O-Phospho-4-hydroxy-L-threonine + NAD+ <=> 2-Amino-3-oxo-4-phosphonooxybutyrate + NADH + H+ (R05681, EC 1.1.1.262). Catalysed by 4-hydroxythreonine-4-phosphate dehydrogenase: pdxA (HKT17_12075).
Step 5: 2-Amino-3-oxo-4-phosphonooxybutyrate <=> 3-Amino-2-oxopropyl phosphate. 2-Amino-3-oxo-4-phosphonooxybutyrate <=> 3-Amino-2-oxopropyl phosphate + CO2 (R07406, EC 1.1.1.262). Catalysed by 4-hydroxythreonine-4-phosphate dehydrogenase: pdxA.
Step 6: 3-Amino-2-oxopropyl phosphate <=> Pyridoxine phosphate. 3-Amino-2-oxopropyl phosphate + 1-Deoxy-D-xylulose 5-phosphate <=> Pyridoxine phosphate + Orthophosphate + 2 H2O (R05838, EC 2.6.99.2). Catalysed by pyridoxine 5-phosphate synthase: HKT17_07355.
Step 7: Pyridoxine phosphate <=> Pyridoxal phosphate. Pyridoxine phosphate + Oxygen <=> Hydrogen peroxide + Pyridoxal phosphate (R00278, EC 1.4.3.5). Catalysed by pyridoxamine 5'-phosphate oxidase: HKT17_05270, pdxH (HKT17_12500).

Pantothenate biosynthesis, valine/L-aspartate => pantothenate (module M00119, partly present):
Step 1: L-Valine <=> 3-Methyl-2-oxobutanoic acid. Reaction R01214 (HKT17_02420), as in step 5 of module M00019.
Step 2: 3-Methyl-2-oxobutanoic acid <=> 2-Dehydropantoate. 5,10-Methylenetetrahydrofolate + 3-Methyl-2-oxobutanoic acid + H2O <=> Tetrahydrofolate + 2-Dehydropantoate (R01226, EC 2.1.2.11). Catalysed by 3-methyl-2-oxobutanoate hydroxymethyltransferase: panB (HKT17_11615).
Step 3: 2-Dehydropantoate <=> (R)-Pantoate. Reaction R02472. No gene is listed for this step.
Step 4: New starting compound: L-Aspartate <=> beta-Alanine. L-Aspartate <=> beta-Alanine + CO2 (R00489, EC 4.1.1.11). Catalysed by aspartate 1-decarboxylase: HKT17_11625.
Step 5: (R)-Pantoate + beta-Alanine <=> Pantothenate. ATP + (R)-Pantoate + beta-Alanine <=> AMP + Diphosphate + Pantothenate (R02473, EC 6.3.2.1). Catalysed by pantoate--beta-alanine ligase: HKT17_11620.

Assimilatory sulfate reduction, sulfate => H2S (module M00176, partly present):
Step 1: Sulfate <=> Adenylyl sulfate. ATP + Sulfate <=> Diphosphate + Adenylyl sulfate (R00529, EC 2.7.7.4). Catalysed by sulfate adenylyltransferase subunit 1: HKT17_12175; sulfate adenylyltransferase subunit 2: cysD (HKT17_12170).
Step 2: Adenylyl sulfate <=> 3'-Phosphoadenylyl sulfate. ATP + Adenylyl sulfate <=> ADP + 3'-Phosphoadenylyl sulfate (R00509, EC 2.7.1.25). Catalysed by adenylylsulfate kinase: cysC (HKT17_13240).
Step 3: 3'-Phosphoadenylyl sulfate <=> Sulfite. Thioredoxin + 3'-Phosphoadenylyl sulfate <=> Thioredoxin disulfide + Sulfite + Adenosine 3',5'-bisphosphate (R02021, EC 1.8.4.8). Catalysed by phosphoadenosine phosphosulfate reductase: HKT17_12165.
Step 4: Sulfite <=> Hydrogen sulfide. Hydrogen sulfide + 3 NADP+ + 3 H2O <=> Sulfite + 3 NADPH + 3 H+ (R00858, EC 1.8.1.2). Catalysed by sulfite reductase (NADPH) hemoprotein beta-component: HKT17_12155.

Adenine ribonucleotide degradation, AMP => Urate (module M00958, partly present):
Step 1: AMP <=> IMP. Reaction R00181. No gene is listed for this step.
Step 2: IMP <=> Inosine. IMP + H2O <=> Inosine + Orthophosphate (R01126, EC 3.1.3.5). Catalysed by 5'/3'-nucleotidase: surE (HKT17_06800).
Step 3: From the substrate of step 1: AMP <=> Adenosine. AMP + H2O <=> Adenosine + Orthophosphate (R00183, EC 3.1.3.5). Catalysed by 5'/3'-nucleotidase: surE.
Step 4: Adenosine <=> Inosine. Adenosine + H2O <=> Inosine + Ammonia (R01560, EC 3.5.4.4). Catalysed by purine-nucleoside/S-methyl-5'-thioadenosine phosphorylase / adenosine deaminase: pgeF (HKT17_09070).
Step 5: Inosine <=> Hypoxanthine. Inosine + Orthophosphate <=> Hypoxanthine + alpha-D-Ribose 1-phosphate (R01863, EC 2.4.2.1). Catalysed by purine-nucleoside/S-methyl-5'-thioadenosine phosphorylase / adenosine deaminase: pgeF; purine/pyrimidine-nucleoside phosphorylase: HKT17_10250.
Step 6: Hypoxanthine <=> Xanthine. Reaction R01768 or R01769. No gene is listed for this step.
Step 7: Xanthine <=> Urate. Reaction R02103 or R02107. No gene is listed for this step.

Tyrosine biosynthesis, chorismate => HPP => tyrosine (module M00025, partly present):
Step 1: Chorismate <=> Prephenate (R01715, EC 5.4.99.5). Catalysed by chorismate mutase / prephenate dehydratase: pheA (HKT17_11130).
Step 2: Prephenate <=> 3-(4-Hydroxyphenyl)pyruvate. Prephenate + NAD+ <=> 3-(4-Hydroxyphenyl)pyruvate + CO2 + NADH + H+ (R01728, EC 1.3.1.12). Catalysed by prephenate dehydrogenase: HKT17_11120.
Step 3: 3-(4-Hydroxyphenyl)pyruvate <=> L-Tyrosine. L-Tyrosine + 2-Oxoglutarate <=> 3-(4-Hydroxyphenyl)pyruvate + L-Glutamate (R00734, EC 2.6.1.1, 2.6.1.9). Catalysed by aspartate aminotransferase: HKT17_05345; histidinol-phosphate aminotransferase: HKT17_11125, HKT17_13550.

C1-unit interconversion, prokaryotes (module M00140, partly present):
Step 1: Tetrahydrofolate <=> 5,10-Methylenetetrahydrofolate. Reaction R00945 (HKT17_11855), as in step 1 of module M00346.
Step 2: 5,10-Methylenetetrahydrofolate <=> 5,10-Methenyltetrahydrofolate. 5,10-Methylenetetrahydrofolate + NADP+ <=> 5,10-Methenyltetrahydrofolate + NADPH (R01220, EC 1.5.1.5). Catalysed by methylenetetrahydrofolate dehydrogenase (NADP+) / methenyltetrahydrofolate cyclohydrolase: folD (HKT17_06355).
Step 3: 5,10-Methenyltetrahydrofolate <=> 10-Formyltetrahydrofolate. 5,10-Methenyltetrahydrofolate + H2O <=> 10-Formyltetrahydrofolate + H+ (R01655, EC 3.5.4.9). Catalysed by methylenetetrahydrofolate dehydrogenase (NADP+) / methenyltetrahydrofolate cyclohydrolase: folD.
Step 4: 10-Formyltetrahydrofolate <=> Tetrahydrofolate. Reaction R00943. No gene is listed for this step.

Entner-Doudoroff pathway, glucose-6P => glyceraldehyde-3P + pyruvate (module M00008, partly present):
Step 1: beta-D-Glucose 6-phosphate <=> D-Glucono-1,5-lactone 6-phosphate. Reaction R02736 (zwf), as in step 1 of module M00004.
Step 2: D-Glucono-1,5-lactone 6-phosphate <=> 6-Phospho-D-gluconate. Reaction R02035. No gene is listed for this step.
Step 3: 6-Phospho-D-gluconate <=> 2-Dehydro-3-deoxy-6-phospho-D-gluconate. 6-Phospho-D-gluconate <=> 2-Dehydro-3-deoxy-6-phospho-D-gluconate + H2O (R02036, EC 4.2.1.12). Catalysed by phosphogluconate dehydratase: HKT17_00365.
Step 4: 2-Dehydro-3-deoxy-6-phospho-D-gluconate <=> D-Glyceraldehyde 3-phosphate + Pyruvate (R05605, EC 4.1.2.14). Catalysed by 2-dehydro-3-deoxyphosphogluconate aldolase / (4S)-4-hydroxy-2-oxoglutarate aldolase: HKT17_00360.

Isoleucine biosynthesis, pyruvate => 2-oxobutanoate (module M00535, partly present):
Step 1: Pyruvate <=> (R)-2-Methylmalate. Reaction R07399. No gene is listed for this step.
Step 2: (R)-2-Methylmalate <=> 2-Methylmaleate. (R)-2-Methylmalate <=> 2-Methylmaleate + H2O (R03896, EC 4.2.1.35). Catalysed by 3-isopropylmalate/(R)-2-methylmalate dehydratase large subunit: leuC; 3-isopropylmalate/(R)-2-methylmalate dehydratase small subunit: leuD.
Step 3: 2-Methylmaleate <=> D-erythro-3-Methylmalate. 2-Methylmaleate + H2O <=> D-erythro-3-Methylmalate (R03898, EC 4.2.1.35). Catalysed by 3-isopropylmalate/(R)-2-methylmalate dehydratase large subunit: leuC; 3-isopropylmalate/(R)-2-methylmalate dehydratase small subunit: leuD.
Step 4: D-erythro-3-Methylmalate <=> 2-Oxobutanoate. 2-Oxobutanoate + CO2 + NADH + H+ <=> D-erythro-3-Methylmalate + NAD+ (R00994, EC 1.1.1.85). Catalysed by 3-isopropylmalate dehydrogenase: leuB.
